Vibrio cholerae O395 (ModelSEED/ProjectNotebooks): Propanoate metabolism
Organism: Vibrio cholerae O395
11 reactions and 11 genes.
The model file names no subsystems; reactions are grouped by the subsystem or pathway that their identifiers have in BiGG, VMH, KEGG or MetaCyc, so a group may be only a fragment of its pathway.

- Propinol adenylate + PPi => H+ + Propionate + ATP in the cytosol. Propanoate:CoA ligase (AMP-forming) (EC 6.2.1.1, 6.2.1.17), encoded by peg_3182.
- H+ + Propionate + ATP <=> ADP + Propionyl phosphate in the cytosol. ATP:acetate phosphotransferase (EC 2.7.2.1, 2.7.2.15), encoded by peg_1389 or peg_758.
- H+ + Propionyl-CoA + Phosphate <=> CoA + Propionyl phosphate in the cytosol. acetyl-CoA:phosphate acetyltransferase (EC 2.3.1.-, 2.3.1.222, 2.3.1.8), encoded by peg_1388.
- Propionate + CoA + ATP <=> ADP + Propionyl-CoA + Phosphate in the cytosol. Propanoate:CoA ligase (ADP-forming) (EC 6.2.1.13), encoded by peg_1691 and peg_3182.
- 2-Oxobutyrate + CoA <=> Formate + Propionyl-CoA in the cytosol. Acetyl-CoA:formate C-acetyltransferase (EC 2.3.1.-, 2.3.1.54), encoded by peg_2123.
- Oxaloacetate + H2O + Propionyl-CoA => 2-Methylcitrate + H+ + CoA in the cytosol. 2-Methylcitrate oxaloacetate-lyase (EC 2.3.3.5, 4.1.3.31), encoded by peg_1688.
- 2-Methylcitrate <=> H2O + cis-2-Methylaconitate in the cytosol. 2-Hydroxybutane-1,2,3-tricarboxylate hydro-lyase (EC 4.2.1.79), encoded by peg_1689.
- Methylisocitrate <=> H2O + cis-2-Methylaconitate in the cytosol. (2S,3R)-3-Hydroxybutane-1,2,3-tricarboxylate hydro-lyase (EC 4.2.1.99), encoded by peg_979.
- Glycerone-phosphate => H+ + 2-Oxopropanal + Phosphate in the cytosol. Glycerone-phosphate phospho-lyase (EC 4.2.3.3), encoded by peg_568.
- CoA + Propinol adenylate => AMP + Propionyl-CoA in the cytosol. Propinol adenylate:CoA ligase (AMP-forming) (EC 6.2.1.1, 6.2.1.17), encoded by peg_3182.
- Methylisocitrate <=> Succinate + Pyruvate in the cytosol. (2S,3R)-3-Hydroxybutane-1,2,3-tricarboxylate pyruvate-lyase (EC 4.1.3.30), encoded by peg_1687.

Genes: peg_3182, peg_1389, peg_758, peg_568, peg_2123, peg_979, peg_1689, peg_1388, peg_1688, peg_1691, peg_1687